Lipopolysaccharide biosynthesis in Escherichia coli 97 0010
Subsystem of AGORA2 Escherichia coli 97 0010, a genome-scale metabolic model of Escherichia coli 97 0010, version 2.01. It holds 30 reactions and 32 genes.

1. 3-deoxy-D-manno-octulosonic-acid 8-phosphate synthease, reversible, EC 2.5.1.55
   D-Arabinose 5-phosphate + Water + Phosphoenolpyruvate ⇌ 3-Deoxy-D-manno-octulosonate 8-phosphate + hydrogenphosphate  (cytosol)
   Genes: EC970010_RS09195

2. 3-deoxy-manno-octulosonate-8-phosphatase, EC 3.1.3.45
   Water + 3-Deoxy-D-manno-octulosonate 8-phosphate → 3-Deoxy-D-manno-2-octulosonate + hydrogenphosphate  (cytosol)
   Genes: EC970010_RS21790

3. 3-deoxy-manno-octulosonate cytidylyltransferase, EC 2.7.7.38
   CTP + 3-Deoxy-D-manno-2-octulosonate → CMP-3-deoxy-D-manno-octulosonate + Diphosphate  (cytosol)
   Genes: (EC970010_RS05770 or WP_000011613.1) or (EC970010_RS01265 or EC970010_RS10655 or WP_000890958.1 or WP_000922446.1)

4. 3-deoxy-D-manno-octulosonic acid transferase, EC 2.4.99.13
   CMP-3-deoxy-D-manno-octulosonate + KDO-lipid IV(A) ⇌ CMP + proton + KDO(2)-lipid IV(A)  (cytosol)

5. Endotoxin Synthesis (lauroyl transferase), EC 2.3.1.-
   Dodecanoyl-ACP (n-C12:0ACP) + KDO(2)-lipid IV(A) → acyl carrier protein + KDO(2)-lipid IV(A) with laurate  (cytosol)
   Genes: EC970010_RS17210 or EC970010_RS13450 or EC970010_RS07660

6. Endotoxin Synthesis (myristoyl transferase), EC 2.3.1.-
   KDO(2)-lipid IV(A) with laurate + Myristoyl-ACP (n-C14:0ACP) → acyl carrier protein + KDO(2)-lipid (A)  (cytosol)

7. heptosyltransferase I (LPS core synthesis), EC 2.4.1.-
   ADP-L-glycero-D-manno-heptose + KDO(2)-lipid (A) → ADP + proton + heptosyl-kdo2-lipidA  (cytosol)
   Genes: EC970010_RS24055

8. heptosyltransferase II (LPS core synthesis), EC 2.4.1.-
   ADP-L-glycero-D-manno-heptose + heptosyl-kdo2-lipidA → ADP + proton + heptosyl-heptosyl-kdo2-lipidA  (cytosol)
   Genes: EC970010_RS24050

9. LPS heptose kinase I (LPS core synthesis), EC 2.7.1.166
   ATP + heptosyl-heptosyl-kdo2-lipidA → ADP + proton + phospho-heptosyl-heptosyl-kdo2-lipidA  (cytosol)
   Genes: EC970010_RS24090

10. heptosyltransferase III (LPS core synthesis), EC 2.4.1.-
   ADP-L-glycero-D-manno-heptose + phospho-heptosyl-heptosyl-kdo2-lipidA → ADP + proton + heptosyl-phospho-heptosyl-heptosyl-kdo2-lipidA  (cytosol)
   Genes: EC970010_RS24100

11. LPS heptose kinase II (LPS core synthesis), EC 2.7.1.167
   ATP + heptosyl-phospho-heptosyl-heptosyl-kdo2-lipidA → ADP + proton + phospho-heptosyl-phospho-heptosyl-heptosyl-kdo2-lipidA  (cytosol)
   Genes: EC970010_RS24080

12. 3-deoxy-D-manno-octulosonic acid transferase III (LPS core biosynthesis), EC 2.4.99.12
   CMP-3-deoxy-D-manno-octulosonate + phospho-heptosyl-phospho-heptosyl-heptosyl-kdo2-lipidA → CMP + proton + kdo-phospho-heptosyl-phospho-heptosyl-heptosyl-kdo2-lipidA  (cytosol)

13. rhamnosyltransferase I (LPS core biosynthesis), EC 2.4.1.-
   dTDP-L-rhamnose + kdo-phospho-heptosyl-phospho-heptosyl-heptosyl-kdo2-lipidA → dTDP + proton + inner core oligosaccharide lipid A (E coli)  (cytosol)

14. glucosyltransferase I (LPS core synthesis), EC 2.4.1.-
   inner core oligosaccharide lipid A (E coli) + UDPglucose → glucosyl-inner core oligosaccharide lipid A + proton + UDP  (cytosol)
   Genes: EC970010_RS24095

15. galactosyltransferase I (LPS core synthesis), EC 2.4.1.-
   glucosyl-inner core oligosaccharide lipid A + UDPglucose → galactosyl-glucosyl-inner core oligosaccharide lipid A + proton + UDP  (cytosol)

16. glucosyltransferase II (LPS core synthesis), EC 2.4.1.-
   galactosyl-glucosyl-inner core oligosaccharide lipid A + UDPglucose → glucosyl-galactosyl-glucosyl-inner core oligosaccharide lipid A + proton + UDP  (cytosol)
   Genes: EC970010_RS24085

17. glucosyltransferase III (LPS core synthesis), EC 2.4.1.-
   glucosyl-galactosyl-glucosyl-inner core oligosaccharide lipid A + UDPglucose → glucosyl-glucosyl-galactosyl-glucosyl-inner core oligosaccharide lipid A + proton + UDP  (cytosol)

18. heptosyltransferase IV (LPS core synthesis), EC 2.4.1.56
   ADP-L-glycero-D-manno-heptose + glucosyl-glucosyl-galactosyl-glucosyl-inner core oligosaccharide lipid A → ADP + core oligosaccharide lipid A + proton  (cytosol)
   Genes: EC970010_RS24065

19. 3-deoxy-D-manno-octulosonic acid transferase, EC 2.4.99.12
   CMP-3-deoxy-D-manno-octulosonate + 2,3,23-Tetrakis(beta-hydroxymyristoyl)-D-glucosaminyl-1,6-beta-D-glucosamine 1,4-bisphosphate → CMP + proton + KDO-lipid IV(A)  (cytosol)

20. sedoheptulose 7-phosphate isomerase (reversible), EC 5.3.1.-
   Sedoheptulose 7-phosphate ⇌ D-Glycero-D-manno-heptose 7-phosphate  (cytosol)

21. D-glycero-D-manno-heptose 7-phosphate kinase, EC 2.7.1.167, 2.7.7.70
   ATP + D-Glycero-D-manno-heptose 7-phosphate → ADP + D-Glycero-D-manno-heptose 1,7-bisphosphate + proton  (cytosol)

22. D-glycero-D-manno-heptose 1,7-bisphosphate phosphatase, EC 3.1.3.82, 3.1.3.83
   D-Glycero-D-manno-heptose 1,7-bisphosphate + Water → D-Glycero-D-manno-heptose 1-phosphate + hydrogenphosphate  (cytosol)
   Genes: EC970010_RS01395 or WP_001302045.1

23. D-glycero-D-manno-hepose 1-phosphate adenyltransferase, EC 2.7.1.167, 2.7.7.70
   ATP + D-Glycero-D-manno-heptose 1-phosphate + proton → ADP-D-glycero-D-manno-heptose + Diphosphate  (cytosol)

24. ADP-D-glycero-D-manno-heptose epimerase, EC 5.1.3.20
   ADP-D-glycero-D-manno-heptose → ADP-L-glycero-D-manno-heptose  (cytosol)
   Genes: EC970010_RS24045 or (WP_010917885.1 or WP_001301833.1)

25. dTDP-4-dehydrorhamnose reductase, reversible, EC 1.1.1.133
   dTDP-4-dehydro-6-deoxy-L-mannose(2-) + proton + Nicotinamide adenine dinucleotide phosphate - reduced ⇌ dTDP-L-rhamnose + Nicotinamide adenine dinucleotide phosphate  (cytosol)

26. UDP-3-O-acetylglucosamine deacetylase, EC 3.5.1.108
   Water + UDP-3-O-(3-hydroxytetradecanoyl)-N-acetylglucosamine → Acetate + UDP-3-O-(3-hydroxytetradecanoyl)-D-glucosamine  (cytosol)
   Genes: WP_000595482.1 or EC970010_RS00875

27. UDP-3-O-(3-hydroxymyristoyl)glucosamine acyltransferase, EC 2.3.1.191
   (R)-3-Hydroxytetradecanoyl-[acyl-carrier protein] + UDP-3-O-(3-hydroxytetradecanoyl)-D-glucosamine → acyl carrier protein + proton + UDP-2,3-bis(3-hydroxytetradecanoyl)glucosamine  (cytosol)
   Genes: EC970010_RS01285

28. Lipid A disaccaride synthase, EC 2.4.1.182
   2,3-Bis(3-hydroxytetradecanoyl)-beta-D-glucosaminyl 1-phosphate + UDP-2,3-bis(3-hydroxytetradecanoyl)glucosamine → proton + Lipid A Disaccharide + UDP  (cytosol)
   Genes: WP_000139661.1 or EC970010_RS01300

29. Tetraacyldisaccharide 4kinase, EC 2.7.1.130
   ATP + Lipid A Disaccharide → ADP + proton + 2,3,23-Tetrakis(beta-hydroxymyristoyl)-D-glucosaminyl-1,6-beta-D-glucosamine 1,4-bisphosphate  (cytosol)
   Genes: EC970010_RS05755 or WP_000570541.1

30. UDP-sugar hydrolase, EC 3.6.1.45
   Water + UDP-2,3-bis(3-hydroxytetradecanoyl)glucosamine → 2 proton + 2,3-Bis(3-hydroxytetradecanoyl)-beta-D-glucosaminyl 1-phosphate + UMP  (cytosol)
   Genes: EC970010_RS03455